# Biosynthesis of amino acids - Gluconobacter oxydans DSM 3504
KEGG pathway goy01230
Organism: Gluconobacter oxydans DSM 3504 (Prokaryotes > Bacteria > Alphaproteobacteria > Gluconobacter)
Genes are placed on KEGG's reference pathway by orthology. The organism may not use every step.
Class: Pathway map

This map presents a modular architecture of the biosynthesis pathways of twenty amino acids, which may be viewed as consisting of the core part and its extensions. The core part is the KEGG module for conversion of three-carbon compounds from glyceraldehyde-3P to pyruvate, together with the pathways around serine and glycine. This KEGG module is the most conserved one in the KEGG MODULE database and is found in almost all the completely sequenced genomes. The extensions are the pathways containing the reaction modules RM001, RM033, RM032, and RM002 for biosynthesis of branched-chain amino acids (left) and basic amino acids (bottom), and the pathways for biosynthesis of histidine and aromatic amino acids (top right). It is interesting to note that the so-called essential amino acids that cannot be synthesized in human and other organisms generally appear in these extensions. Furthermore, the bottom extension of basic amino acids appears to be most divergent containing multiple pathways for lysine biosynthesis and multiple gene sets for arginine biosynthesis.

## Valine/isoleucine biosynthesis, pyruvate => valine / 2-oxobutanoate => isoleucine (module M00019, complete in this genome)
Step 1: Pyruvate => (S)-2-Acetolactate. (S)-2-Acetolactate + CO2 <=> 2 Pyruvate (R00226, EC 2.2.1.6). Catalysed by acetolactate synthase I/II/III large subunit: ilvI (GLS_c11560); acetolactate synthase I/III small subunit: ilvH (GLS_c11570).
Step 2: (S)-2-Acetolactate <=> 3-Hydroxy-3-methyl-2-oxobutanoic acid (R05071, EC 1.1.1.86). Catalysed by ketol-acid reductoisomerase: ilvC (GLS_c11580).
Step 3: 3-Hydroxy-3-methyl-2-oxobutanoic acid => (R)-2,3-Dihydroxy-3-methylbutanoate. (R)-2,3-Dihydroxy-3-methylbutanoate + NADP+ <=> 3-Hydroxy-3-methyl-2-oxobutanoic acid + NADPH + H+ (R04440, EC 1.1.1.86). Catalysed by ketol-acid reductoisomerase: ilvC.
* Alternative to steps 2-3: (S)-2-Acetolactate => (R)-2,3-Dihydroxy-3-methylbutanoate. (R)-2,3-Dihydroxy-3-methylbutanoate + NADP+ <=> (S)-2-Acetolactate + NADPH + H+ (R04439, EC 1.1.1.86). Catalysed by ketol-acid reductoisomerase: ilvC.
Step 4: (R)-2,3-Dihydroxy-3-methylbutanoate => 3-Methyl-2-oxobutanoic acid. (R)-2,3-Dihydroxy-3-methylbutanoate <=> 3-Methyl-2-oxobutanoic acid + H2O (R04441, EC 4.2.1.9). Catalysed by dihydroxy-acid dehydratase: ilvD (GLS_c25250).
Step 5: 3-Methyl-2-oxobutanoic acid <=> L-Valine. L-Valine + 2-Oxoglutarate <=> 3-Methyl-2-oxobutanoic acid + L-Glutamate (R01214, EC 2.6.1.42). Catalysed by branched-chain amino acid aminotransferase: GLS_c04670.
Step 6: New starting compound: 2-Oxobutanoate => (S)-2-Aceto-2-hydroxybutanoate. Pyruvate + 2-Oxobutanoate <=> (S)-2-Aceto-2-hydroxybutanoate + CO2 (R08648, EC 2.2.1.6). Catalysed by acetolactate synthase I/II/III large subunit: ilvI; acetolactate synthase I/III small subunit: ilvH.
Step 7: (S)-2-Aceto-2-hydroxybutanoate <=> (R)-3-Hydroxy-3-methyl-2-oxopentanoate (R05069, EC 1.1.1.86). Catalysed by ketol-acid reductoisomerase: ilvC.
Step 8: (R)-3-Hydroxy-3-methyl-2-oxopentanoate => (R)-2,3-Dihydroxy-3-methylpentanoate. (R)-2,3-Dihydroxy-3-methylpentanoate + NADP+ <=> (R)-3-Hydroxy-3-methyl-2-oxopentanoate + NADPH + H+ (R05068, EC 1.1.1.86). Catalysed by ketol-acid reductoisomerase: ilvC.
Step 9: (R)-2,3-Dihydroxy-3-methylpentanoate => (S)-3-Methyl-2-oxopentanoic acid. (R)-2,3-Dihydroxy-3-methylpentanoate <=> (S)-3-Methyl-2-oxopentanoic acid + H2O (R05070, EC 4.2.1.9). Catalysed by dihydroxy-acid dehydratase: ilvD.
Step 10: (S)-3-Methyl-2-oxopentanoic acid <=> L-Isoleucine. L-Isoleucine + 2-Oxoglutarate <=> (S)-3-Methyl-2-oxopentanoic acid + L-Glutamate (R02199, EC 2.6.1.42). Catalysed by branched-chain amino acid aminotransferase: GLS_c04670.

## Lysine biosynthesis, succinyl-DAP pathway, aspartate => lysine (module M00016, complete in this genome)
Step 1: L-Aspartate => 4-Phospho-L-aspartate. ATP + L-Aspartate <=> ADP + 4-Phospho-L-aspartate (R00480, EC 2.7.2.4). Catalysed by aspartate kinase: lysC (GLS_c00390).
Step 2: 4-Phospho-L-aspartate => L-Aspartate 4-semialdehyde. L-Aspartate 4-semialdehyde + Orthophosphate + NADP+ <=> 4-Phospho-L-aspartate + NADPH + H+ (R02291, EC 1.2.1.11). Catalysed by aspartate-semialdehyde dehydrogenase: asd (GLS_c09620).
Step 3: L-Aspartate 4-semialdehyde => (2S,4S)-4-Hydroxy-2,3,4,5-tetrahydrodipicolinate. L-Aspartate 4-semialdehyde + Pyruvate <=> (2S,4S)-4-Hydroxy-2,3,4,5-tetrahydrodipicolinate + H2O (R10147, EC 4.3.3.7). Catalysed by 4-hydroxy-tetrahydrodipicolinate synthase: dapA1 (GLS_c00640), GLS_c15980, dapA2 (GLS_c16060).
Step 4: (2S,4S)-4-Hydroxy-2,3,4,5-tetrahydrodipicolinate => 2,3,4,5-Tetrahydrodipicolinate. 2,3,4,5-Tetrahydrodipicolinate + NAD+ + H2O <=> (2S,4S)-4-Hydroxy-2,3,4,5-tetrahydrodipicolinate + NADH + H+ (R04198, EC 1.17.1.8). Catalysed by 4-hydroxy-tetrahydrodipicolinate reductase: dapB (GLS_c09480). Alternatively: 2,3,4,5-Tetrahydrodipicolinate + NADP+ + H2O <=> (2S,4S)-4-Hydroxy-2,3,4,5-tetrahydrodipicolinate + NADPH + H+ (R04199, EC 1.17.1.8). Catalysed by 4-hydroxy-tetrahydrodipicolinate reductase: dapB.
Step 5: 2,3,4,5-Tetrahydrodipicolinate => N-Succinyl-2-L-amino-6-oxoheptanedioate. Succinyl-CoA + 2,3,4,5-Tetrahydrodipicolinate + H2O <=> CoA + N-Succinyl-2-L-amino-6-oxoheptanedioate (R04365, EC 2.3.1.117). Catalysed by 2,3,4,5-tetrahydropyridine-2,6-dicarboxylate N-succinyltransferase: dapD (GLS_c19490).
Step 6: N-Succinyl-2-L-amino-6-oxoheptanedioate => N-Succinyl-LL-2,6-diaminoheptanedioate. N-Succinyl-LL-2,6-diaminoheptanedioate + 2-Oxoglutarate <=> N-Succinyl-2-L-amino-6-oxoheptanedioate + L-Glutamate (R04475, EC 2.6.1.17). Catalysed by acetylornithine/N-succinyldiaminopimelate aminotransferase: argD (GLS_c13240); N-succinyldiaminopimelate aminotransferase: ybdL (GLS_c11720).
Step 7: N-Succinyl-LL-2,6-diaminoheptanedioate => LL-2,6-Diaminoheptanedioate. N-Succinyl-LL-2,6-diaminoheptanedioate + H2O <=> Succinate + LL-2,6-Diaminoheptanedioate (R02734, EC 3.5.1.18). Catalysed by succinyl-diaminopimelate desuccinylase: GLS_c16110, dapE (GLS_c19500).
Step 8: LL-2,6-Diaminoheptanedioate <=> meso-2,6-Diaminoheptanedioate (R02735, EC 5.1.1.7). Catalysed by diaminopimelate epimerase: dapF (GLS_c15690).
Step 9: meso-2,6-Diaminoheptanedioate => L-Lysine. meso-2,6-Diaminoheptanedioate <=> L-Lysine + CO2 (R00451, EC 4.1.1.20). Catalysed by diaminopimelate decarboxylase: lysA (GLS_c20570).

## Histidine biosynthesis, PRPP => histidine (module M00026, complete in this genome)
Step 1: 5-Phospho-alpha-D-ribose 1-diphosphate => 1-(5-Phospho-D-ribosyl)-ATP. 1-(5-Phospho-D-ribosyl)-ATP + Diphosphate <=> ATP + 5-Phospho-alpha-D-ribose 1-diphosphate (R01071, EC 2.4.2.17). Catalysed by ATP phosphoribosyltransferase: hisG (GLS_c10670); ATP phosphoribosyltransferase regulatory subunit: hisZ (GLS_c15630).
Step 2: 1-(5-Phospho-D-ribosyl)-ATP => Phosphoribosyl-AMP. 1-(5-Phospho-D-ribosyl)-ATP + H2O <=> Phosphoribosyl-AMP + Diphosphate (R04035, EC 3.6.1.31). Catalysed by phosphoribosyl-ATP pyrophosphohydrolase: hisE (GLS_c04990).
Step 3: Phosphoribosyl-AMP => 5-(5-Phospho-D-ribosylaminoformimino)-1-(5-phosphoribosyl)-imidazole-4-carboxamide. Phosphoribosyl-AMP + H2O <=> 5-(5-Phospho-D-ribosylaminoformimino)-1-(5-phosphoribosyl)-imidazole-4-carboxamide (R04037, EC 3.5.4.19). Catalysed by phosphoribosyl-AMP cyclohydrolase: hisI (GLS_c21330).
Step 4: 5-(5-Phospho-D-ribosylaminoformimino)-1-(5-phosphoribosyl)-imidazole-4-carboxamide <=> N-(5'-Phospho-D-1'-ribulosylformimino)-5-amino-1-(5''-phospho-D-ribosyl)-4-imidazolecarboxamide (R04640, EC 5.3.1.16). Catalysed by phosphoribosylformimino-5-aminoimidazole carboxamide ribotide isomerase: hisA (GLS_c04970).
Step 5: N-(5'-Phospho-D-1'-ribulosylformimino)-5-amino-1-(5''-phospho-D-ribosyl)-4-imidazolecarboxamide => D-erythro-1-(Imidazol-4-yl)glycerol 3-phosphate. N-(5'-Phospho-D-1'-ribulosylformimino)-5-amino-1-(5''-phospho-D-ribosyl)-4-imidazolecarboxamide + L-Glutamine <=> D-erythro-1-(Imidazol-4-yl)glycerol 3-phosphate + 1-(5'-Phosphoribosyl)-5-amino-4-imidazolecarboxamide + L-Glutamate (R04558, EC 4.3.2.10). Catalysed by imidazole glycerol-phosphate synthase subunit HisF: hisF (GLS_c04980); imidazole glycerol-phosphate synthase subunit HisH: hisH (GLS_c04960).
Step 6: D-erythro-1-(Imidazol-4-yl)glycerol 3-phosphate => 3-(Imidazol-4-yl)-2-oxopropyl phosphate. D-erythro-1-(Imidazol-4-yl)glycerol 3-phosphate <=> 3-(Imidazol-4-yl)-2-oxopropyl phosphate + H2O (R03457, EC 4.2.1.19). Catalysed by imidazoleglycerol-phosphate dehydratase: hisB (GLS_c04940).
Step 7: 3-(Imidazol-4-yl)-2-oxopropyl phosphate => L-Histidinol phosphate. L-Histidinol phosphate + 2-Oxoglutarate <=> 3-(Imidazol-4-yl)-2-oxopropyl phosphate + L-Glutamate (R03243, EC 2.6.1.9). Catalysed by histidinol-phosphate aminotransferase: hisC1 (GLS_c12620), hisC2 (GLS_c18170), hisC3 (GLS_c23990).
Step 8: L-Histidinol phosphate => L-Histidinol. L-Histidinol phosphate + H2O <=> L-Histidinol + Orthophosphate (R03013, EC 3.1.3.15). Catalysed by histidinol-phosphatase: GLS_c00670.
Step 9: L-Histidinol => L-Histidinal. L-Histidinol + NAD+ <=> L-Histidinal + NADH + H+ (R03012, EC 1.1.1.23). Catalysed by histidinol dehydrogenase: hisD (GLS_c10680).
Step 10: L-Histidinal => L-Histidine. L-Histidinal + H2O + NAD+ <=> L-Histidine + NADH + H+ (R01163, EC 1.1.1.23). Catalysed by histidinol dehydrogenase: hisD.

## Shikimate pathway, phosphoenolpyruvate + erythrose-4P => chorismate (module M00022, complete in this genome)
Step 1: Phosphoenolpyruvate + D-Erythrose 4-phosphate => 2-Dehydro-3-deoxy-D-arabino-heptonate 7-phosphate. Phosphoenolpyruvate + D-Erythrose 4-phosphate + H2O <=> 2-Dehydro-3-deoxy-D-arabino-heptonate 7-phosphate + Orthophosphate (R01826, EC 2.5.1.54). Catalysed by 3-deoxy-7-phosphoheptulonate synthase: GLS_c18890.
Step 2: 2-Dehydro-3-deoxy-D-arabino-heptonate 7-phosphate => 3-Dehydroquinate. 2-Dehydro-3-deoxy-D-arabino-heptonate 7-phosphate <=> 3-Dehydroquinate + Orthophosphate (R03083, EC 4.2.3.4). Catalysed by shikimate kinase / 3-dehydroquinate synthase: aroB (GLS_c19090).
Step 3: 3-Dehydroquinate => 3-Dehydroshikimate. 3-Dehydroquinate <=> 3-Dehydroshikimate + H2O (R03084, EC 4.2.1.10). Catalysed by 3-dehydroquinate dehydratase II: aroQ (GLS_c04540).
Step 4: 3-Dehydroshikimate => Shikimate. Shikimate + NADP+ <=> 3-Dehydroshikimate + NADPH + H+ (R02413, EC 1.1.1.25). Catalysed by shikimate dehydrogenase: aroE2 (GLS_c20730).
Step 5: Shikimate => Shikimate 3-phosphate. ATP + Shikimate <=> ADP + Shikimate 3-phosphate (R02412, EC 2.7.1.71). Catalysed by shikimate kinase / 3-dehydroquinate synthase: aroB.
Step 6: Shikimate 3-phosphate => 5-O-(1-Carboxyvinyl)-3-phosphoshikimate. Phosphoenolpyruvate + Shikimate 3-phosphate <=> Orthophosphate + 5-O-(1-Carboxyvinyl)-3-phosphoshikimate (R03460, EC 2.5.1.19). Catalysed by 3-phosphoshikimate 1-carboxyvinyltransferase: aroA (GLS_c06890).
Step 7: 5-O-(1-Carboxyvinyl)-3-phosphoshikimate => Chorismate. 5-O-(1-Carboxyvinyl)-3-phosphoshikimate <=> Chorismate + Orthophosphate (R01714, EC 4.2.3.5). Catalysed by chorismate synthase: aroC (GLS_c21040).

## Tryptophan biosynthesis, chorismate => tryptophan (module M00023, complete in this genome)
Step 1: Chorismate => Anthranilate. Chorismate + Ammonia <=> Anthranilate + Pyruvate + H2O (R00985, EC 4.1.3.27). Catalysed by anthranilate synthase component I: trpE (GLS_c24290); anthranilate synthase component II: trpG (GLS_c24300). Alternatively: Chorismate + L-Glutamine <=> Anthranilate + Pyruvate + L-Glutamate (R00986, EC 4.1.3.27). Catalysed by anthranilate synthase component I: trpE; anthranilate synthase component II: trpG.
Step 2: Anthranilate => N-(5-Phospho-D-ribosyl)anthranilate. N-(5-Phospho-D-ribosyl)anthranilate + Diphosphate <=> Anthranilate + 5-Phospho-alpha-D-ribose 1-diphosphate (R01073, EC 2.4.2.18). Catalysed by anthranilate phosphoribosyltransferase: trpD (GLS_c24310).
Step 3: N-(5-Phospho-D-ribosyl)anthranilate <=> 1-(2-Carboxyphenylamino)-1-deoxy-D-ribulose 5-phosphate (R03509, EC 5.3.1.24). Catalysed by phosphoribosylanthranilate isomerase: trpF (GLS_c23790).
Step 4: 1-(2-Carboxyphenylamino)-1-deoxy-D-ribulose 5-phosphate => Indoleglycerol phosphate. 1-(2-Carboxyphenylamino)-1-deoxy-D-ribulose 5-phosphate <=> Indoleglycerol phosphate + CO2 + H2O (R03508, EC 4.1.1.48). Catalysed by indole-3-glycerol phosphate synthase: trpC (GLS_c24320).
Step 5: Indoleglycerol phosphate => L-Tryptophan. L-Serine + Indoleglycerol phosphate <=> L-Tryptophan + D-Glyceraldehyde 3-phosphate + H2O (R02722, EC 4.2.1.20). Catalysed by tryptophan synthase alpha chain: trpA (GLS_c12890); tryptophan synthase beta chain: trpB (GLS_c12880).

## Glycolysis, core module involving three-carbon compounds (module M00002, complete in this genome)
Step 1: Glycerone phosphate <=> D-Glyceraldehyde 3-phosphate. D-Glyceraldehyde 3-phosphate <=> Glycerone phosphate (R01015, EC 5.3.1.1). Catalysed by triosephosphate isomerase (TIM): tpiA3 (GLS_c24270).
Step 2: D-Glyceraldehyde 3-phosphate <=> 3-Phospho-D-glyceroyl phosphate. D-Glyceraldehyde 3-phosphate + Orthophosphate + NAD+ <=> 3-Phospho-D-glyceroyl phosphate + NADH + H+ (R01061, EC 1.2.1.12). Catalysed by glyceraldehyde 3-phosphate dehydrogenase (phosphorylating): gapB1 (GLS_c06050), gapB2 (GLS_c22800).
Step 3: 3-Phospho-D-glyceroyl phosphate <=> 3-Phospho-D-glycerate. ATP + 3-Phospho-D-glycerate <=> ADP + 3-Phospho-D-glyceroyl phosphate (R01512, EC 2.7.2.3). Catalysed by phosphoglycerate kinase: pgk (GLS_c06040).
Step 4: 3-Phospho-D-glycerate <=> 2-Phospho-D-glycerate. 2-Phospho-D-glycerate <=> 3-Phospho-D-glycerate (R01518, EC 5.4.2.12). Catalysed by 2,3-bisphosphoglycerate-independent phosphoglycerate mutase: gpmI (GLS_c03520).
Step 5: 2-Phospho-D-glycerate <=> Phosphoenolpyruvate. 2-Phospho-D-glycerate <=> Phosphoenolpyruvate + H2O (R00658, EC 4.2.1.11). Catalysed by enolase 1/2/3: eno (GLS_c24230).
Step 6: Phosphoenolpyruvate => Pyruvate. ATP + Pyruvate <=> ADP + Phosphoenolpyruvate (R00200, EC 2.7.1.40). Catalysed by pyruvate kinase: pyk (GLS_c23930).

## Threonine biosynthesis, aspartate => homoserine => threonine (module M00018, complete in this genome)
Step 1: L-Aspartate => 4-Phospho-L-aspartate. Reaction R00480 (lysC), as in step 1 of module M00016.
Step 2: 4-Phospho-L-aspartate => L-Aspartate 4-semialdehyde. Reaction R02291 (asd), as in step 2 of module M00016.
Step 3: L-Aspartate 4-semialdehyde => L-Homoserine. L-Homoserine + NAD+ <=> L-Aspartate 4-semialdehyde + NADH + H+ (R01773, EC 1.1.1.3). Catalysed by homoserine dehydrogenase: hom (GLS_c16460). Alternatively: L-Homoserine + NADP+ <=> L-Aspartate 4-semialdehyde + NADPH + H+ (R01775, EC 1.1.1.3). Catalysed by homoserine dehydrogenase: hom.
Step 4: L-Homoserine => O-Phospho-L-homoserine. ATP + L-Homoserine <=> ADP + O-Phospho-L-homoserine (R01771, EC 2.7.1.39). Catalysed by homoserine kinase type II: thrB (GLS_c02040).
Step 5: O-Phospho-L-homoserine => L-Threonine. O-Phospho-L-homoserine + H2O <=> L-Threonine + Orthophosphate (R01466, EC 4.2.3.1). Catalysed by threonine synthase: thrC (GLS_c19850).

## Ornithine biosynthesis, glutamate => ornithine (module M00028, complete in this genome)
Step 1: L-Glutamate => N-Acetyl-L-glutamate. Acetyl-CoA + L-Glutamate <=> CoA + N-Acetyl-L-glutamate (R00259, EC 2.3.1.1). Catalysed by glutamate N-acetyltransferase / amino-acid N-acetyltransferase: argJ (GLS_c17920).
Step 2: N-Acetyl-L-glutamate => N-Acetyl-L-glutamate 5-phosphate. ATP + N-Acetyl-L-glutamate <=> ADP + N-Acetyl-L-glutamate 5-phosphate (R02649, EC 2.7.2.8). Catalysed by acetylglutamate kinase: argB (GLS_c19470).
Step 3: N-Acetyl-L-glutamate 5-phosphate => N-Acetyl-L-glutamate 5-semialdehyde. N-Acetyl-L-glutamate 5-semialdehyde + Orthophosphate + NADP+ <=> N-Acetyl-L-glutamate 5-phosphate + NADPH + H+ (R03443, EC 1.2.1.38). Catalysed by N-acetyl-gamma-glutamyl-phosphate reductase: argC (GLS_c15600).
Step 4: N-Acetyl-L-glutamate 5-semialdehyde => N-Acetylornithine. N-Acetylornithine + 2-Oxoglutarate <=> N-Acetyl-L-glutamate 5-semialdehyde + L-Glutamate (R02283, EC 2.6.1.11). Catalysed by acetylornithine/N-succinyldiaminopimelate aminotransferase: argD.
Step 5: N-Acetylornithine => L-Ornithine. N-Acetylornithine + L-Glutamate <=> L-Ornithine + N-Acetyl-L-glutamate (R02282, EC 2.3.1.35). Catalysed by glutamate N-acetyltransferase / amino-acid N-acetyltransferase: argJ.

## Pentose phosphate pathway, non-oxidative phase, fructose-6P => ribose-5P (module M00007, complete in this genome)
Step 1: D-Fructose 6-phosphate + D-Glyceraldehyde 3-phosphate <=> D-Erythrose 4-phosphate + D-Xylulose 5-phosphate (R01067, EC 2.2.1.1). Catalysed by transketolase: tkt (GLS_c18200).
Step 2: D-Erythrose 4-phosphate + D-Fructose 6-phosphate <=> Sedoheptulose 7-phosphate + D-Glyceraldehyde 3-phosphate. Sedoheptulose 7-phosphate + D-Glyceraldehyde 3-phosphate <=> D-Erythrose 4-phosphate + D-Fructose 6-phosphate (R08575, EC 2.2.1.2). Catalysed by transaldolase / glucose-6-phosphate isomerase: tal (GLS_c18210).
Step 3: Sedoheptulose 7-phosphate + D-Glyceraldehyde 3-phosphate <=> D-Ribose 5-phosphate + D-Xylulose 5-phosphate (R01641, EC 2.2.1.1). Catalysed by transketolase: tkt.
Step 4: D-Xylulose 5-phosphate <=> D-Ribulose 5-phosphate. D-Ribulose 5-phosphate <=> D-Xylulose 5-phosphate (R01529, EC 5.1.3.1). Catalysed by ribulose-phosphate 3-epimerase: cbbE (GLS_c14840).
Step 5: D-Ribulose 5-phosphate <=> D-Ribose 5-phosphate. D-Ribose 5-phosphate <=> D-Ribulose 5-phosphate (R01056, EC 5.3.1.6). Catalysed by ribose 5-phosphate isomerase A: rpiA (GLS_c18250).

## Serine biosynthesis, glycerate-3P => serine (module M00020, complete in this genome)
Step 1: 3-Phospho-D-glycerate <=> 3-Phosphonooxypyruvate. 3-Phospho-D-glycerate + NAD+ <=> 3-Phosphonooxypyruvate + NADH + H+ (R01513, EC 1.1.1.95). Catalysed by D-3-phosphoglycerate dehydrogenase / 2-oxoglutarate reductase: serA (GLS_c00680).
Step 2: 3-Phosphonooxypyruvate <=> O-Phospho-L-serine. O-Phospho-L-serine + 2-Oxoglutarate <=> 3-Phosphonooxypyruvate + L-Glutamate (R04173, EC 2.6.1.52). Catalysed by phosphoserine aminotransferase: serC (GLS_c15620).
Step 3: O-Phospho-L-serine => L-Serine. O-Phospho-L-serine + H2O <=> L-Serine + Orthophosphate (R00582, EC 3.1.3.3). Catalysed by phosphoserine phosphatase: serB (GLS_c11540).

## Citrate cycle, first carbon oxidation, oxaloacetate => 2-oxoglutarate (module M00010, complete in this genome)
Step 1: Oxaloacetate + Acetyl-CoA => Citrate. Citrate + CoA <=> Acetyl-CoA + H2O + Oxaloacetate (R00351, EC 2.3.3.1). Catalysed by citrate synthase: aarA (GLS_c21120).
Step 2: Citrate => Isocitrate. Citrate <=> cis-Aconitate + H2O (R01325, EC 4.2.1.3). Catalysed by aconitate hydratase: acn (GLS_c14690). Then: Isocitrate <=> cis-Aconitate + H2O (R01900, EC 4.2.1.3). Catalysed by aconitate hydratase: acn. Alternatively: Citrate <=> Isocitrate (R01324, EC 4.2.1.3). Catalysed by aconitate hydratase: acn.
Step 3: Isocitrate => 2-Oxoglutarate. Isocitrate + NAD+ <=> 2-Oxoglutarate + CO2 + NADH + H+ (R00709, EC 1.1.1.41). Catalysed by isocitrate dehydrogenase (NAD+): GLS_c14700.

## Proline biosynthesis, glutamate => proline (module M00015, complete in this genome)
Step 1: L-Glutamate => L-Glutamyl 5-phosphate. ATP + L-Glutamate <=> ADP + L-Glutamyl 5-phosphate (R00239, EC 2.7.2.11). Catalysed by glutamate 5-kinase: proB (GLS_c01670).
Step 2: L-Glutamyl 5-phosphate => L-Glutamate 5-semialdehyde. L-Glutamate 5-semialdehyde + Orthophosphate + NADP+ <=> L-Glutamyl 5-phosphate + NADPH + H+ (R03313, EC 1.2.1.41). Catalysed by glutamate-5-semialdehyde dehydrogenase: proA (GLS_c12160).
Step 3: L-Glutamate 5-semialdehyde => (S)-1-Pyrroline-5-carboxylate. L-Glutamate 5-semialdehyde <=> (S)-1-Pyrroline-5-carboxylate + H2O (R03314). Non-enzymatic.
Step 4: (S)-1-Pyrroline-5-carboxylate => L-Proline. L-Proline + NADP+ <=> (S)-1-Pyrroline-5-carboxylate + NADPH + H+ (R01251, EC 1.5.1.2). Catalysed by pyrroline-5-carboxylate reductase: proC (GLS_c12000).

## Arginine biosynthesis, ornithine => arginine (module M00844, complete in this genome)
Step 1: Carbamoyl phosphate + L-Ornithine => L-Citrulline. Carbamoyl phosphate + L-Ornithine <=> Orthophosphate + L-Citrulline (R01398, EC 2.1.3.3). Catalysed by ornithine carbamoyltransferase: argF (GLS_c13230).
Step 2: L-Citrulline + L-Aspartate => N-(L-Arginino)succinate. ATP + L-Citrulline + L-Aspartate <=> AMP + Diphosphate + N-(L-Arginino)succinate (R01954, EC 6.3.4.5). Catalysed by argininosuccinate synthase: argG (GLS_c02770).
Step 3: N-(L-Arginino)succinate => L-Arginine + Fumarate. N-(L-Arginino)succinate <=> Fumarate + L-Arginine (R01086, EC 4.3.2.1). Catalysed by argininosuccinate lyase: argH (GLS_c20690).

## Cysteine biosynthesis, serine => cysteine (module M00021, complete in this genome)
Step 1: L-Serine => O-Acetyl-L-serine. L-Serine + Acetyl-CoA <=> O-Acetyl-L-serine + CoA (R00586, EC 2.3.1.30). Catalysed by serine O-acetyltransferase: cysE (GLS_c08340).
Step 2: O-Acetyl-L-serine + Hydrogen sulfide => L-Cysteine. O-Acetyl-L-serine + Hydrogen sulfide <=> L-Cysteine + Acetate (R00897, EC 2.5.1.47). Catalysed by cysteine synthase: cysK (GLS_c07490), cysB (GLS_c17230).

## Methionine biosynthesis, aspartate => homoserine => methionine (module M00017, partly present)
Step 1: L-Aspartate => 4-Phospho-L-aspartate. Reaction R00480 (lysC), as in step 1 of module M00016.
Step 2: 4-Phospho-L-aspartate => L-Aspartate 4-semialdehyde. Reaction R02291 (asd), as in step 2 of module M00016.
Step 3: L-Aspartate 4-semialdehyde => L-Homoserine. Reaction R01773 (hom), as in step 3 of module M00018. Alternatively: Reaction R01775 (hom), as in step 3 of module M00018.
Step 4: L-Homoserine => O-Succinyl-L-homoserine. Succinyl-CoA + L-Homoserine <=> CoA + O-Succinyl-L-homoserine (R01777, EC 2.3.1.46). Catalysed by homoserine O-acetyltransferase/O-succinyltransferase: metX (GLS_c02300).
Step 5: O-Succinyl-L-homoserine => L-Cystathionine. Reaction R03260. No gene is listed for this step.
Step 6: From the product of step 3: L-Homoserine => O-Phospho-L-homoserine. Reaction R01771 (thrB), as in step 4 of module M00018.
Step 7: O-Phospho-L-homoserine => L-Cystathionine. Reaction R13363. No gene is listed for this step.
Step 8: L-Cystathionine => L-Homocysteine. L-Cystathionine + H2O <=> L-Homocysteine + Ammonia + Pyruvate (R01286, EC 4.4.1.13). Catalysed by cysteine-S-conjugate beta-lyase: metC (GLS_c00700).
Step 9: L-Homocysteine => L-Methionine. 5-Methyltetrahydrofolate + L-Homocysteine <=> Tetrahydrofolate + L-Methionine (R00946, EC 2.1.1.13). Catalysed by 5-methyltetrahydrofolate--homocysteine methyltransferase: metH (GLS_c21850). Alternatively: 5-Methyltetrahydropteroyltri-L-glutamate + L-Homocysteine <=> Tetrahydropteroyltri-L-glutamate + L-Methionine (R04405, EC 2.1.1.14). Catalysed by 5-methyltetrahydropteroyltriglutamate--homocysteine methyltransferase: metE (GLS_c23570).

## Isoleucine biosynthesis, pyruvate => 2-oxobutanoate (module M00535, partly present)
Step 1: Pyruvate => (R)-2-Methylmalate. Reaction R07399. No gene is listed for this step.
Step 2: (R)-2-Methylmalate => 2-Methylmaleate. (R)-2-Methylmalate <=> 2-Methylmaleate + H2O (R03896, EC 4.2.1.35). Catalysed by 3-isopropylmalate/(R)-2-methylmalate dehydratase large subunit: leuC (GLS_c02190); 3-isopropylmalate/(R)-2-methylmalate dehydratase small subunit: leuD (GLS_c02180).
Step 3: 2-Methylmaleate => D-erythro-3-Methylmalate. 2-Methylmaleate + H2O <=> D-erythro-3-Methylmalate (R03898, EC 4.2.1.35). Catalysed by 3-isopropylmalate/(R)-2-methylmalate dehydratase large subunit: leuC; 3-isopropylmalate/(R)-2-methylmalate dehydratase small subunit: leuD.
Step 4: D-erythro-3-Methylmalate => 2-Oxobutanoate. 2-Oxobutanoate + CO2 + NADH + H+ <=> D-erythro-3-Methylmalate + NAD+ (R00994, EC 1.1.1.85). Catalysed by 3-isopropylmalate dehydrogenase: leuB (GLS_c02170).

## Further reactions
* L-Threonine => 2-Oxobutanoate. L-Threonine <=> 2-Oxobutanoate + Ammonia (R00996, EC 4.3.1.19). Catalysed by threonine dehydratase: tdcB (GLS_c03470).
* L-Methionine => S-Adenosyl-L-methionine. Orthophosphate + Diphosphate + S-Adenosyl-L-methionine <=> ATP + L-Methionine + H2O (R00177, EC 2.5.1.6). Catalysed by S-adenosylmethionine synthetase: metK (GLS_c09500).
* L-Arginine => L-Ornithine + Urea. L-Arginine + H2O <=> L-Ornithine + Urea (R00551, EC 3.5.3.1). Catalysed by arginase: arcA (GLS_c16240).
* D-Fructose 1,6-bisphosphate <=> D-Glyceraldehyde 3-phosphate. D-Fructose 1,6-bisphosphate <=> Glycerone phosphate + D-Glyceraldehyde 3-phosphate (R01068, EC 4.1.2.13). Catalysed by fructose-bisphosphate aldolase, class I: fda (GLS_c16680); fructose-bisphosphate aldolase, class II: fba (GLS_c08650).
* Prephenate => Phenylpyruvate. Prephenate <=> Phenylpyruvate + H2O + CO2 (R01373, EC 4.2.1.51). Catalysed by prephenate dehydratase: GLS_c00650.
* Phenylpyruvate => L-Phenylalanine. L-Phenylalanine + 2-Oxoglutarate <=> Phenylpyruvate + L-Glutamate (R00694, EC 2.6.1.1, 2.6.1.9). Catalysed by aspartate aminotransferase: aatA1 (GLS_c02150), aatA2 (GLS_c02160); histidinol-phosphate aminotransferase: hisC1, hisC2, hisC3.
* Prephenate => 3-(4-Hydroxyphenyl)pyruvate. Prephenate + NAD+ <=> 3-(4-Hydroxyphenyl)pyruvate + CO2 + NADH + H+ (R01728, EC 1.3.1.12). Catalysed by cyclohexadieny/prephenate dehydrogenase: GLS_c23940.
* 3-(4-Hydroxyphenyl)pyruvate => L-Tyrosine. L-Tyrosine + 2-Oxoglutarate <=> 3-(4-Hydroxyphenyl)pyruvate + L-Glutamate (R00734, EC 2.6.1.1, 2.6.1.9). Catalysed by aspartate aminotransferase: aatA1, aatA2; histidinol-phosphate aminotransferase: hisC1, hisC2, hisC3.
* L-Arogenate => L-Tyrosine. L-Arogenate + NAD+ <=> L-Tyrosine + CO2 + NADH + H+ (R00732, EC 1.3.1.43). Catalysed by cyclohexadieny/prephenate dehydrogenase: GLS_c23940.
* L-Arogenate => L-Phenylalanine. L-Arogenate <=> L-Phenylalanine + H2O + CO2 (R00691, EC 4.2.1.51). Catalysed by prephenate dehydratase: GLS_c00650.
* D-Ribose 5-phosphate => 5-Phospho-alpha-D-ribose 1-diphosphate. ATP + D-Ribose 5-phosphate <=> AMP + 5-Phospho-alpha-D-ribose 1-diphosphate (R01049, EC 2.7.6.1). Catalysed by ribose-phosphate pyrophosphokinase: prs (GLS_c10430).
* 3-Methyl-2-oxobutanoic acid => alpha-Isopropylmalate. alpha-Isopropylmalate + CoA <=> Acetyl-CoA + 3-Methyl-2-oxobutanoic acid + H2O (R01213, EC 2.3.3.13). Catalysed by 2-isopropylmalate synthase: leuA (GLS_c18520).
* alpha-Isopropylmalate => (2R,3S)-3-Isopropylmalate. (2R,3S)-3-Isopropylmalate <=> alpha-Isopropylmalate (R10170, EC 4.2.1.33). Catalysed by 3-isopropylmalate/(R)-2-methylmalate dehydratase large subunit: leuC; 3-isopropylmalate/(R)-2-methylmalate dehydratase small subunit: leuD.
* (2R,3S)-3-Isopropylmalate => 4-Methyl-2-oxopentanoate. (2R,3S)-3-Isopropylmalate + NAD+ <=> 4-Methyl-2-oxopentanoate + CO2 + NADH + H+ (R10052, EC 1.1.1.85). Catalysed by 3-isopropylmalate dehydrogenase: leuB.
* L-Aspartate <=> Oxaloacetate. L-Aspartate + 2-Oxoglutarate <=> Oxaloacetate + L-Glutamate (R00355, EC 2.6.1.1). Catalysed by aspartate aminotransferase: aatA1, aatA2.
* L-Aspartate => L-Asparagine. ATP + L-Aspartate + L-Glutamine + H2O <=> AMP + Diphosphate + L-Asparagine + L-Glutamate (R00578, EC 6.3.5.4). Catalysed by asparagine synthase (glutamine-hydrolysing): asnB (GLS_c20780).
* L-Glutamate => L-Glutamine. ATP + L-Glutamate + Ammonia <=> ADP + Orthophosphate + L-Glutamine (R00253, EC 6.3.1.2). Catalysed by glutamine synthetase: glnA (GLS_c11700).
* L-Glutamine => L-Glutamate. 2 L-Glutamate + NADP+ <=> L-Glutamine + 2-Oxoglutarate + NADPH + H+ (R00114, EC 1.4.1.13). Catalysed by glutamate synthase (NADPH) large chain: gltB (GLS_c19690); glutamate synthase (NADPH) small chain: gltD (GLS_c19680).
* L-Threonine <=> Glycine. L-Threonine <=> Glycine + Acetaldehyde (R00751, EC 4.1.2.48). Catalysed by threonine aldolase: ltaE (GLS_c08770).
* Glycine <=> L-Serine. 5,10-Methylenetetrahydrofolate + Glycine + H2O <=> Tetrahydrofolate + L-Serine (R00945, EC 2.1.2.1). Catalysed by glycine hydroxymethyltransferase: glyA (GLS_c24530).
* L-Serine => Pyruvate. L-Serine <=> Pyruvate + Ammonia (R00220, EC 4.3.1.17, 4.3.1.19). Catalysed by L-serine dehydratase: sdaA (GLS_c08780); threonine dehydratase: tdcB.
* L-Ornithine => L-Proline. L-Ornithine <=> L-Proline + Ammonia (R00671, EC 4.3.1.12). Catalysed by ornithine cyclodeaminase: arcB (GLS_c16230).
* (S)-1-Pyrroline-5-carboxylate => L-Proline. L-Proline + NAD+ <=> (S)-1-Pyrroline-5-carboxylate + NADH + H+ (R01248, EC 1.5.1.2). Catalysed by pyrroline-5-carboxylate reductase: proC.
* O-Phospho-L-serine => L-Cysteine. O-Phospho-L-serine + Hydrogen sulfide <=> L-Cysteine + Orthophosphate (R07274, EC 2.5.1.47). Catalysed by cysteine synthase: cysK, cysB.
* L-Histidinol => L-Histidine. L-Histidinol + 2 NAD+ + H2O <=> L-Histidine + 2 NADH + 2 H+ (R01158, EC 1.1.1.23). Catalysed by histidinol dehydrogenase: hisD.
* L-Leucine <=> 4-Methyl-2-oxopentanoate. L-Leucine + 2-Oxoglutarate <=> 4-Methyl-2-oxopentanoate + L-Glutamate (R01090, EC 2.6.1.42). Catalysed by branched-chain amino acid aminotransferase: GLS_c04670.

## Modules complete in this genome
* Valine/isoleucine biosynthesis, pyruvate => valine / 2-oxobutanoate => isoleucine (M00019)
* Serine biosynthesis, glycerate-3P => serine (M00020)
* Cysteine biosynthesis, serine => cysteine (M00021)
* Shikimate pathway, phosphoenolpyruvate + erythrose-4P => chorismate (M00022)
* Tryptophan biosynthesis, chorismate => tryptophan (M00023)
* Histidine biosynthesis, PRPP => histidine (M00026)
* Ornithine biosynthesis, glutamate => ornithine (M00028)
* Citrate cycle, first carbon oxidation, oxaloacetate => 2-oxoglutarate (M00010)
* Glycolysis, core module involving three-carbon compounds (M00002)
* PRPP biosynthesis, ribose-5P => PRPP (M00005)
* Pentose phosphate pathway, non-oxidative phase, fructose-6P => ribose-5P (M00007)
* Proline biosynthesis, glutamate => proline (M00015)
* Lysine biosynthesis, succinyl-DAP pathway, aspartate => lysine (M00016)
* Threonine biosynthesis, aspartate => homoserine => threonine (M00018)
* Isoleucine biosynthesis, threonine => 2-oxobutanoate => isoleucine (M00570)
* Leucine biosynthesis, 2-oxoisovalerate => 2-oxoisocaproate (M00432)
* Arginine biosynthesis, ornithine => arginine (M00844)
